Inositol phosphate metabolism in Treponema pallidum subsp. pallidum DAL-1
Subsystem of Path2Models BMID000000141202, a genome-scale metabolic model of Treponema pallidum subsp. pallidum DAL-1. It holds 1 reaction and 1 gene.
The model assigns no subsystems; reactions are grouped by the KEGG pathway of their KEGG reaction, so a group may be only a fragment of its pathway. Arrows are two-way because the pipeline did not curate directions.

reaction | equation | compartment | EC | gene rule | PMID
D-glyceraldehyde-3-phosphate aldose-ketose-isomerase | glycerone phosphate <-> D-glyceraldehyde 3-phosphate | intracellular | 5.3.1.1 | TPADAL_0537 | -